AGORA2 Helicobacter pylori Hp P 3: Nucleotide sugar metabolism
Organism: Helicobacter pylori Hp P 3
4 reactions and 2 genes.
Reactions are grouped by the subsystem they have in other AGORA2 strains.

- D-Glucose 1-phosphate + GTP + H+ → GDP-glucose + Diphosphate in the cytoplasm. GTP:alpha-D-glucose-1-phosphate guanylyltransferase, encoded by AYS23_RS01575.
- dTTP + D-Glucose 1-phosphate + H+ → dTDP-glucose(2-) + Diphosphate in the cytoplasm. Glucose-1-Phosphate Thymidylyltransferase (EC 2.7.7.24), no gene assigned.
- dTDP-glucose(2-) → dTDP-4-dehydro-6-deoxy-alpha-D-glucose(2-) + H2O in the cytoplasm. DTDPglucose 4, 6-Dehydratase (EC 4.2.1.46), no gene assigned.
- L-glutamate + UDP-4-ketopentose ⇌ 2-Oxoglutarate + UDP-4-amino-4-deoxy-L-arabinose in the cytoplasm. UDP-4-amino-4-deoxy-L-arabinose--oxoglutarate aminotransferase, encoded by WP_000712874.1.

Genes: AYS23_RS01575, WP_000712874.1